640132.3 (emmamglass/ProbioticsAndWomensHealth): Inositol phosphate metabolism
Organism: Segniliparus rotundus DSM 44985
3 reactions and 3 genes.
The model file names no subsystems; reactions are grouped by the subsystem or pathway that their identifiers have in BiGG, VMH, KEGG or MetaCyc, so a group may be only a fragment of its pathway.
The model names genes by KEGG entries, such as smq:SinmeB_5932. These are probably homologs, not this organism's own genes.

1. 2,4,6/3,5-Pentahydroxycyclohexanone hydro-lyase (rxn02007_c), EC 4.2.1.44
   2-Inosose → DKDI + H2O  (cytosol)
   Genes: smq:SinmeB_5932

2. 1D-myo-Inositol 1-phosphate phosphohydrolase (rxn30897_c), EC 3.1.3.25
   Inositol 1-phosphate + H2O → L-Inositol + Phosphate  (cytosol)
   Genes: srt:Srot_1953 or srt:Srot_0963

3. 1D-myo-Inositol 4-phosphate phosphohydrolase (rxn28169_c), EC 3.1.3.25
   Inositol 4-phosphate + H2O → Phosphate + L-Inositol  (cytosol)
   Genes: srt:Srot_1953 or srt:Srot_0963

Genes: smq:SinmeB_5932, srt:Srot_1953, srt:Srot_0963